One subsystem of wProt1 (hongzhonglu/digital_cell_course), a genome-scale metabolic model of Saccharomyces cerevisiae S288C: 3162 reactions and 378 genes (part 6 of 18).
The model file names no subsystems; reactions are grouped by the subsystem or pathway that their identifiers have in BiGG, VMH, KEGG or MetaCyc, so a group may be only a fragment of its pathway.

964. MIPC transport
   mannosylinositol phosphorylceramide B' (C26) [Golgi] → mannosylinositol phosphorylceramide B' (C26) [endoplasmic reticulum]

965. MIPC transport (reversible)
   mannosylinositol phosphorylceramide B' (C26) [endoplasmic reticulum] → mannosylinositol phosphorylceramide B' (C26) [Golgi]

966. inositolphosphotransferase (PI (1-16:0, 2-16:1) MIPC-B' (C26)) (No1)
   mannosylinositol phosphorylceramide B' (C26) [Golgi] + 1-phosphatidyl-1D-myo-inositol (1-16:0, 2-16:1) [Golgi membrane] + 2.81436e-07 prot_P38954 [cytoplasm] → inositol phosphomannosylinositol phosphoceramide B' (C26) [Golgi] + diglyceride (1-16:0, 2-16:1) [Golgi membrane]
   Genes: IPT1 [YDR072C]

967. inositol phosphomannosylinositol phosphoceramide B' (C26) [Golgi] SLIME rxn
   inositol phosphomannosylinositol phosphoceramide B' (C26) [Golgi] → 1.34258 inositol phosphomannosylinositol phosphoceramide backbone [Golgi] + 0.284483 C18:0 chain [cytoplasm] + 0.396698 C26:0 chain [cytoplasm]

968. M(IP)2C transport
   inositol phosphomannosylinositol phosphoceramide B' (C26) [Golgi] → inositol phosphomannosylinositol phosphoceramide B' (C26) [endoplasmic reticulum]

969. M(IP)2C transport (reversible)
   inositol phosphomannosylinositol phosphoceramide B' (C26) [endoplasmic reticulum] → inositol phosphomannosylinositol phosphoceramide B' (C26) [Golgi]

970. inositolphosphotransferase (PI (1-16:1, 2-16:1) MIPC-B' (C26)) (No1)
   mannosylinositol phosphorylceramide B' (C26) [Golgi] + 1-phosphatidyl-1D-myo-inositol (1-16:1, 2-16:1) [Golgi membrane] + 2.81436e-07 prot_P38954 [cytoplasm] → inositol phosphomannosylinositol phosphoceramide B' (C26) [Golgi] + diglyceride (1-16:1, 2-16:1) [Golgi membrane]
   Genes: IPT1 [YDR072C]

971. inositolphosphotransferase (PI (1-18:0, 2-16:1) MIPC-B' (C26)) (No1)
   mannosylinositol phosphorylceramide B' (C26) [Golgi] + 1-phosphatidyl-1D-myo-inositol (1-18:0, 2-16:1) [Golgi membrane] + 2.81436e-07 prot_P38954 [cytoplasm] → inositol phosphomannosylinositol phosphoceramide B' (C26) [Golgi] + diglyceride (1-18:0, 2-16:1) [Golgi membrane]
   Genes: IPT1 [YDR072C]

972. inositolphosphotransferase (PI (1-18:1, 2-16:1) MIPC-B' (C26)) (No1)
   mannosylinositol phosphorylceramide B' (C26) [Golgi] + 1-phosphatidyl-1D-myo-inositol (1-18:1, 2-16:1) [Golgi membrane] + 2.81436e-07 prot_P38954 [cytoplasm] → inositol phosphomannosylinositol phosphoceramide B' (C26) [Golgi] + diglyceride (1-18:1, 2-16:1) [Golgi membrane]
   Genes: IPT1 [YDR072C]

973. inositolphosphotransferase (PI (1-16:0, 2-18:1) MIPC-B' (C26)) (No1)
   mannosylinositol phosphorylceramide B' (C26) [Golgi] + 1-phosphatidyl-1D-myo-inositol (1-16:0, 2-18:1) [Golgi membrane] + 2.81436e-07 prot_P38954 [cytoplasm] → inositol phosphomannosylinositol phosphoceramide B' (C26) [Golgi] + diglyceride (1-16:0, 2-18:1) [Golgi membrane]
   Genes: IPT1 [YDR072C]

974. inositolphosphotransferase (PI (1-16:1, 2-18:1) MIPC-B' (C26)) (No1)
   mannosylinositol phosphorylceramide B' (C26) [Golgi] + 1-phosphatidyl-1D-myo-inositol (1-16:1, 2-18:1) [Golgi membrane] + 2.81436e-07 prot_P38954 [cytoplasm] → inositol phosphomannosylinositol phosphoceramide B' (C26) [Golgi] + diglyceride (1-16:1, 2-18:1) [Golgi membrane]
   Genes: IPT1 [YDR072C]

975. inositolphosphotransferase (PI (1-18:0, 2-18:1) MIPC-B' (C26)) (No1)
   mannosylinositol phosphorylceramide B' (C26) [Golgi] + 1-phosphatidyl-1D-myo-inositol (1-18:0, 2-18:1) [Golgi membrane] + 2.81436e-07 prot_P38954 [cytoplasm] → inositol phosphomannosylinositol phosphoceramide B' (C26) [Golgi] + diglyceride (1-18:0, 2-18:1) [Golgi membrane]
   Genes: IPT1 [YDR072C]

976. inositolphosphotransferase (PI (1-18:1, 2-18:1) MIPC-B' (C26)) (No1)
   mannosylinositol phosphorylceramide B' (C26) [Golgi] + 1-phosphatidyl-1D-myo-inositol (1-18:1, 2-18:1) [Golgi membrane] + 2.81436e-07 prot_P38954 [cytoplasm] → inositol phosphomannosylinositol phosphoceramide B' (C26) [Golgi] + diglyceride (1-18:1, 2-18:1) [Golgi membrane]
   Genes: IPT1 [YDR072C]

977. MIPC synthase (No2)
   3.91788e-06 prot_P35206 [cytoplasm] + 3.91788e-06 prot_P33300 [cytoplasm] + pmet_r_0750 [Golgi] → GDP [Golgi] + mannosylinositol phosphorylceramide B' (C26) [Golgi]
   Genes: CSG2 [YBR036C] and SUR1 [YPL057C]

978. MIPC synthase (No1)
   0.00298686 prot_P35206 [cytoplasm] + 0.00298686 prot_P38287 [cytoplasm] + pmet_r_0751 [Golgi] → GDP [Golgi] + mannosylinositol phosphorylceramide B (C24) [Golgi]
   Genes: CSG2 [YBR036C] and CSH1 [YBR161W]

979. mannosylinositol phosphorylceramide B (C24) [Golgi] SLIME rxn
   mannosylinositol phosphorylceramide B (C24) [Golgi] → 1.07241 mannosylinositol phosphorylceramide backbone [Golgi] + 0.284483 C18:0 chain [cytoplasm] + 0.368644 C24:0 chain [cytoplasm]

980. MIPC transport
   mannosylinositol phosphorylceramide B (C24) [Golgi] → mannosylinositol phosphorylceramide B (C24) [endoplasmic reticulum]

981. MIPC transport (reversible)
   mannosylinositol phosphorylceramide B (C24) [endoplasmic reticulum] → mannosylinositol phosphorylceramide B (C24) [Golgi]

982. inositolphosphotransferase (PI (1-16:0, 2-16:1) MIPC-B (C24)) (No1)
   mannosylinositol phosphorylceramide B (C24) [Golgi] + 1-phosphatidyl-1D-myo-inositol (1-16:0, 2-16:1) [Golgi membrane] + 2.81436e-07 prot_P38954 [cytoplasm] → inositol phosphomannosylinositol phosphoceramide B (C24) [Golgi] + diglyceride (1-16:0, 2-16:1) [Golgi membrane]
   Genes: IPT1 [YDR072C]

983. inositol phosphomannosylinositol phosphoceramide B (C24) [Golgi] SLIME rxn
   inositol phosphomannosylinositol phosphoceramide B (C24) [Golgi] → 1.31453 inositol phosphomannosylinositol phosphoceramide backbone [Golgi] + 0.284483 C18:0 chain [cytoplasm] + 0.368644 C24:0 chain [cytoplasm]

984. M(IP)2C transport
   inositol phosphomannosylinositol phosphoceramide B (C24) [Golgi] → inositol phosphomannosylinositol phosphoceramide B (C24) [endoplasmic reticulum]

985. M(IP)2C transport (reversible)
   inositol phosphomannosylinositol phosphoceramide B (C24) [endoplasmic reticulum] → inositol phosphomannosylinositol phosphoceramide B (C24) [Golgi]

986. inositolphosphotransferase (PI (1-16:1, 2-16:1) MIPC-B (C24)) (No1)
   mannosylinositol phosphorylceramide B (C24) [Golgi] + 1-phosphatidyl-1D-myo-inositol (1-16:1, 2-16:1) [Golgi membrane] + 2.81436e-07 prot_P38954 [cytoplasm] → inositol phosphomannosylinositol phosphoceramide B (C24) [Golgi] + diglyceride (1-16:1, 2-16:1) [Golgi membrane]
   Genes: IPT1 [YDR072C]

987. inositolphosphotransferase (PI (1-18:0, 2-16:1) MIPC-B (C24)) (No1)
   mannosylinositol phosphorylceramide B (C24) [Golgi] + 1-phosphatidyl-1D-myo-inositol (1-18:0, 2-16:1) [Golgi membrane] + 2.81436e-07 prot_P38954 [cytoplasm] → inositol phosphomannosylinositol phosphoceramide B (C24) [Golgi] + diglyceride (1-18:0, 2-16:1) [Golgi membrane]
   Genes: IPT1 [YDR072C]

988. inositolphosphotransferase (PI (1-18:1, 2-16:1) MIPC-B (C24)) (No1)
   mannosylinositol phosphorylceramide B (C24) [Golgi] + 1-phosphatidyl-1D-myo-inositol (1-18:1, 2-16:1) [Golgi membrane] + 2.81436e-07 prot_P38954 [cytoplasm] → inositol phosphomannosylinositol phosphoceramide B (C24) [Golgi] + diglyceride (1-18:1, 2-16:1) [Golgi membrane]
   Genes: IPT1 [YDR072C]

989. inositolphosphotransferase (PI (1-16:0, 2-18:1) MIPC-B (C24)) (No1)
   mannosylinositol phosphorylceramide B (C24) [Golgi] + 1-phosphatidyl-1D-myo-inositol (1-16:0, 2-18:1) [Golgi membrane] + 2.81436e-07 prot_P38954 [cytoplasm] → inositol phosphomannosylinositol phosphoceramide B (C24) [Golgi] + diglyceride (1-16:0, 2-18:1) [Golgi membrane]
   Genes: IPT1 [YDR072C]

990. inositolphosphotransferase (PI (1-16:1, 2-18:1) MIPC-B (C24)) (No1)
   mannosylinositol phosphorylceramide B (C24) [Golgi] + 1-phosphatidyl-1D-myo-inositol (1-16:1, 2-18:1) [Golgi membrane] + 2.81436e-07 prot_P38954 [cytoplasm] → inositol phosphomannosylinositol phosphoceramide B (C24) [Golgi] + diglyceride (1-16:1, 2-18:1) [Golgi membrane]
   Genes: IPT1 [YDR072C]

991. inositolphosphotransferase (PI (1-18:0, 2-18:1) MIPC-B (C24)) (No1)
   mannosylinositol phosphorylceramide B (C24) [Golgi] + 1-phosphatidyl-1D-myo-inositol (1-18:0, 2-18:1) [Golgi membrane] + 2.81436e-07 prot_P38954 [cytoplasm] → inositol phosphomannosylinositol phosphoceramide B (C24) [Golgi] + diglyceride (1-18:0, 2-18:1) [Golgi membrane]
   Genes: IPT1 [YDR072C]

992. inositolphosphotransferase (PI (1-18:1, 2-18:1) MIPC-B (C24)) (No1)
   mannosylinositol phosphorylceramide B (C24) [Golgi] + 1-phosphatidyl-1D-myo-inositol (1-18:1, 2-18:1) [Golgi membrane] + 2.81436e-07 prot_P38954 [cytoplasm] → inositol phosphomannosylinositol phosphoceramide B (C24) [Golgi] + diglyceride (1-18:1, 2-18:1) [Golgi membrane]
   Genes: IPT1 [YDR072C]

993. MIPC synthase (No2)
   3.91788e-06 prot_P35206 [cytoplasm] + 3.91788e-06 prot_P33300 [cytoplasm] + pmet_r_0751 [Golgi] → GDP [Golgi] + mannosylinositol phosphorylceramide B (C24) [Golgi]
   Genes: CSG2 [YBR036C] and SUR1 [YPL057C]

994. MIPC synthase (No1)
   0.00298686 prot_P35206 [cytoplasm] + 0.00298686 prot_P38287 [cytoplasm] + pmet_r_0752 [Golgi] → GDP [Golgi] + mannosylinositol phosphorylceramide B (C26) [Golgi]
   Genes: CSG2 [YBR036C] and CSH1 [YBR161W]

995. mannosylinositol phosphorylceramide B (C26) [Golgi] SLIME rxn
   mannosylinositol phosphorylceramide B (C26) [Golgi] → 1.10046 mannosylinositol phosphorylceramide backbone [Golgi] + 0.284483 C18:0 chain [cytoplasm] + 0.396698 C26:0 chain [cytoplasm]

996. MIPC transport
   mannosylinositol phosphorylceramide B (C26) [Golgi] → mannosylinositol phosphorylceramide B (C26) [endoplasmic reticulum]

997. MIPC transport (reversible)
   mannosylinositol phosphorylceramide B (C26) [endoplasmic reticulum] → mannosylinositol phosphorylceramide B (C26) [Golgi]

998. inositolphosphotransferase (PI (1-16:0, 2-16:1) MIPC-B (C26)) (No1)
   mannosylinositol phosphorylceramide B (C26) [Golgi] + 1-phosphatidyl-1D-myo-inositol (1-16:0, 2-16:1) [Golgi membrane] + 2.81436e-07 prot_P38954 [cytoplasm] → inositol phosphomannosylinositol phosphoceramide B (C26) [Golgi] + diglyceride (1-16:0, 2-16:1) [Golgi membrane]
   Genes: IPT1 [YDR072C]

999. inositol phosphomannosylinositol phosphoceramide B (C26) [Golgi] SLIME rxn
   inositol phosphomannosylinositol phosphoceramide B (C26) [Golgi] → 1.34258 inositol phosphomannosylinositol phosphoceramide backbone [Golgi] + 0.284483 C18:0 chain [cytoplasm] + 0.396698 C26:0 chain [cytoplasm]

1000. M(IP)2C transport
   inositol phosphomannosylinositol phosphoceramide B (C26) [Golgi] → inositol phosphomannosylinositol phosphoceramide B (C26) [endoplasmic reticulum]

1001. M(IP)2C transport (reversible)
   inositol phosphomannosylinositol phosphoceramide B (C26) [endoplasmic reticulum] → inositol phosphomannosylinositol phosphoceramide B (C26) [Golgi]

1002. inositolphosphotransferase (PI (1-16:1, 2-16:1) MIPC-B (C26)) (No1)
   mannosylinositol phosphorylceramide B (C26) [Golgi] + 1-phosphatidyl-1D-myo-inositol (1-16:1, 2-16:1) [Golgi membrane] + 2.81436e-07 prot_P38954 [cytoplasm] → inositol phosphomannosylinositol phosphoceramide B (C26) [Golgi] + diglyceride (1-16:1, 2-16:1) [Golgi membrane]
   Genes: IPT1 [YDR072C]

1003. inositolphosphotransferase (PI (1-18:0, 2-16:1) MIPC-B (C26)) (No1)
   mannosylinositol phosphorylceramide B (C26) [Golgi] + 1-phosphatidyl-1D-myo-inositol (1-18:0, 2-16:1) [Golgi membrane] + 2.81436e-07 prot_P38954 [cytoplasm] → inositol phosphomannosylinositol phosphoceramide B (C26) [Golgi] + diglyceride (1-18:0, 2-16:1) [Golgi membrane]
   Genes: IPT1 [YDR072C]

1004. inositolphosphotransferase (PI (1-18:1, 2-16:1) MIPC-B (C26)) (No1)
   mannosylinositol phosphorylceramide B (C26) [Golgi] + 1-phosphatidyl-1D-myo-inositol (1-18:1, 2-16:1) [Golgi membrane] + 2.81436e-07 prot_P38954 [cytoplasm] → inositol phosphomannosylinositol phosphoceramide B (C26) [Golgi] + diglyceride (1-18:1, 2-16:1) [Golgi membrane]
   Genes: IPT1 [YDR072C]

1005. inositolphosphotransferase (PI (1-16:0, 2-18:1) MIPC-B (C26)) (No1)
   mannosylinositol phosphorylceramide B (C26) [Golgi] + 1-phosphatidyl-1D-myo-inositol (1-16:0, 2-18:1) [Golgi membrane] + 2.81436e-07 prot_P38954 [cytoplasm] → inositol phosphomannosylinositol phosphoceramide B (C26) [Golgi] + diglyceride (1-16:0, 2-18:1) [Golgi membrane]
   Genes: IPT1 [YDR072C]

1006. inositolphosphotransferase (PI (1-16:1, 2-18:1) MIPC-B (C26)) (No1)
   mannosylinositol phosphorylceramide B (C26) [Golgi] + 1-phosphatidyl-1D-myo-inositol (1-16:1, 2-18:1) [Golgi membrane] + 2.81436e-07 prot_P38954 [cytoplasm] → inositol phosphomannosylinositol phosphoceramide B (C26) [Golgi] + diglyceride (1-16:1, 2-18:1) [Golgi membrane]
   Genes: IPT1 [YDR072C]

1007. inositolphosphotransferase (PI (1-18:0, 2-18:1) MIPC-B (C26)) (No1)
   mannosylinositol phosphorylceramide B (C26) [Golgi] + 1-phosphatidyl-1D-myo-inositol (1-18:0, 2-18:1) [Golgi membrane] + 2.81436e-07 prot_P38954 [cytoplasm] → inositol phosphomannosylinositol phosphoceramide B (C26) [Golgi] + diglyceride (1-18:0, 2-18:1) [Golgi membrane]
   Genes: IPT1 [YDR072C]

1008. inositolphosphotransferase (PI (1-18:1, 2-18:1) MIPC-B (C26)) (No1)
   mannosylinositol phosphorylceramide B (C26) [Golgi] + 1-phosphatidyl-1D-myo-inositol (1-18:1, 2-18:1) [Golgi membrane] + 2.81436e-07 prot_P38954 [cytoplasm] → inositol phosphomannosylinositol phosphoceramide B (C26) [Golgi] + diglyceride (1-18:1, 2-18:1) [Golgi membrane]
   Genes: IPT1 [YDR072C]

1009. MIPC synthase (No2)
   3.91788e-06 prot_P35206 [cytoplasm] + 3.91788e-06 prot_P33300 [cytoplasm] + pmet_r_0752 [Golgi] → GDP [Golgi] + mannosylinositol phosphorylceramide B (C26) [Golgi]
   Genes: CSG2 [YBR036C] and SUR1 [YPL057C]

1010. MIPC synthase (No1)
   0.00298686 prot_P35206 [cytoplasm] + 0.00298686 prot_P38287 [cytoplasm] + pmet_r_0753 [Golgi] → GDP [Golgi] + mannosylinositol phosphorylceramide C (C24) [Golgi]
   Genes: CSG2 [YBR036C] and CSH1 [YBR161W]

1011. mannosylinositol phosphorylceramide C (C24) [Golgi] SLIME rxn
   mannosylinositol phosphorylceramide C (C24) [Golgi] → 1.08841 mannosylinositol phosphorylceramide backbone [Golgi] + 0.284483 C18:0 chain [cytoplasm] + 0.368644 C24:0 chain [cytoplasm]

1012. MIPC transport
   mannosylinositol phosphorylceramide C (C24) [Golgi] → mannosylinositol phosphorylceramide C (C24) [endoplasmic reticulum]

1013. MIPC transport (reversible)
   mannosylinositol phosphorylceramide C (C24) [endoplasmic reticulum] → mannosylinositol phosphorylceramide C (C24) [Golgi]

1014. inositolphosphotransferase (PI (1-16:0, 2-16:1) MIPC-C (C24)) (No1)
   mannosylinositol phosphorylceramide C (C24) [Golgi] + 1-phosphatidyl-1D-myo-inositol (1-16:0, 2-16:1) [Golgi membrane] + 2.81436e-07 prot_P38954 [cytoplasm] → inositol phosphomannosylinositol phosphoceramide C (C24) [Golgi] + diglyceride (1-16:0, 2-16:1) [Golgi membrane]
   Genes: IPT1 [YDR072C]

1015. inositol phosphomannosylinositol phosphoceramide C (C24) [Golgi] SLIME rxn
   inositol phosphomannosylinositol phosphoceramide C (C24) [Golgi] → 1.33053 inositol phosphomannosylinositol phosphoceramide backbone [Golgi] + 0.284483 C18:0 chain [cytoplasm] + 0.368644 C24:0 chain [cytoplasm]

1016. M(IP)2C transport
   inositol phosphomannosylinositol phosphoceramide C (C24) [Golgi] → inositol phosphomannosylinositol phosphoceramide C (C24) [endoplasmic reticulum]

1017. M(IP)2C transport (reversible)
   inositol phosphomannosylinositol phosphoceramide C (C24) [endoplasmic reticulum] → inositol phosphomannosylinositol phosphoceramide C (C24) [Golgi]

1018. inositolphosphotransferase (PI (1-16:1, 2-16:1) MIPC-C (C24)) (No1)
   mannosylinositol phosphorylceramide C (C24) [Golgi] + 1-phosphatidyl-1D-myo-inositol (1-16:1, 2-16:1) [Golgi membrane] + 2.81436e-07 prot_P38954 [cytoplasm] → inositol phosphomannosylinositol phosphoceramide C (C24) [Golgi] + diglyceride (1-16:1, 2-16:1) [Golgi membrane]
   Genes: IPT1 [YDR072C]

1019. inositolphosphotransferase (PI (1-18:0, 2-16:1) MIPC-C (C24)) (No1)
   mannosylinositol phosphorylceramide C (C24) [Golgi] + 1-phosphatidyl-1D-myo-inositol (1-18:0, 2-16:1) [Golgi membrane] + 2.81436e-07 prot_P38954 [cytoplasm] → inositol phosphomannosylinositol phosphoceramide C (C24) [Golgi] + diglyceride (1-18:0, 2-16:1) [Golgi membrane]
   Genes: IPT1 [YDR072C]

1020. inositolphosphotransferase (PI (1-18:1, 2-16:1) MIPC-C (C24)) (No1)
   mannosylinositol phosphorylceramide C (C24) [Golgi] + 1-phosphatidyl-1D-myo-inositol (1-18:1, 2-16:1) [Golgi membrane] + 2.81436e-07 prot_P38954 [cytoplasm] → inositol phosphomannosylinositol phosphoceramide C (C24) [Golgi] + diglyceride (1-18:1, 2-16:1) [Golgi membrane]
   Genes: IPT1 [YDR072C]

1021. inositolphosphotransferase (PI (1-16:0, 2-18:1) MIPC-C (C24)) (No1)
   mannosylinositol phosphorylceramide C (C24) [Golgi] + 1-phosphatidyl-1D-myo-inositol (1-16:0, 2-18:1) [Golgi membrane] + 2.81436e-07 prot_P38954 [cytoplasm] → inositol phosphomannosylinositol phosphoceramide C (C24) [Golgi] + diglyceride (1-16:0, 2-18:1) [Golgi membrane]
   Genes: IPT1 [YDR072C]

1022. inositolphosphotransferase (PI (1-16:1, 2-18:1) MIPC-C (C24)) (No1)
   mannosylinositol phosphorylceramide C (C24) [Golgi] + 1-phosphatidyl-1D-myo-inositol (1-16:1, 2-18:1) [Golgi membrane] + 2.81436e-07 prot_P38954 [cytoplasm] → inositol phosphomannosylinositol phosphoceramide C (C24) [Golgi] + diglyceride (1-16:1, 2-18:1) [Golgi membrane]
   Genes: IPT1 [YDR072C]

1023. inositolphosphotransferase (PI (1-18:0, 2-18:1) MIPC-C (C24)) (No1)
   mannosylinositol phosphorylceramide C (C24) [Golgi] + 1-phosphatidyl-1D-myo-inositol (1-18:0, 2-18:1) [Golgi membrane] + 2.81436e-07 prot_P38954 [cytoplasm] → inositol phosphomannosylinositol phosphoceramide C (C24) [Golgi] + diglyceride (1-18:0, 2-18:1) [Golgi membrane]
   Genes: IPT1 [YDR072C]

1024. inositolphosphotransferase (PI (1-18:1, 2-18:1) MIPC-C (C24)) (No1)
   mannosylinositol phosphorylceramide C (C24) [Golgi] + 1-phosphatidyl-1D-myo-inositol (1-18:1, 2-18:1) [Golgi membrane] + 2.81436e-07 prot_P38954 [cytoplasm] → inositol phosphomannosylinositol phosphoceramide C (C24) [Golgi] + diglyceride (1-18:1, 2-18:1) [Golgi membrane]
   Genes: IPT1 [YDR072C]

1025. MIPC synthase (No2)
   3.91788e-06 prot_P35206 [cytoplasm] + 3.91788e-06 prot_P33300 [cytoplasm] + pmet_r_0753 [Golgi] → GDP [Golgi] + mannosylinositol phosphorylceramide C (C24) [Golgi]
   Genes: CSG2 [YBR036C] and SUR1 [YPL057C]

1026. MIPC synthase (No1)
   0.00298686 prot_P35206 [cytoplasm] + 0.00298686 prot_P38287 [cytoplasm] + pmet_r_0754 [Golgi] → GDP [Golgi] + mannosylinositol phosphorylceramide C (C26) [Golgi]
   Genes: CSG2 [YBR036C] and CSH1 [YBR161W]

1027. mannosylinositol phosphorylceramide C (C26) [Golgi] SLIME rxn
   mannosylinositol phosphorylceramide C (C26) [Golgi] → 1.11646 mannosylinositol phosphorylceramide backbone [Golgi] + 0.284483 C18:0 chain [cytoplasm] + 0.396698 C26:0 chain [cytoplasm]

1028. MIPC transport
   mannosylinositol phosphorylceramide C (C26) [Golgi] → mannosylinositol phosphorylceramide C (C26) [endoplasmic reticulum]

1029. MIPC transport (reversible)
   mannosylinositol phosphorylceramide C (C26) [endoplasmic reticulum] → mannosylinositol phosphorylceramide C (C26) [Golgi]

1030. inositolphosphotransferase (PI (1-16:0, 2-16:1) MIPC-C (C26)) (No1)
   mannosylinositol phosphorylceramide C (C26) [Golgi] + 1-phosphatidyl-1D-myo-inositol (1-16:0, 2-16:1) [Golgi membrane] + 2.81436e-07 prot_P38954 [cytoplasm] → inositol phosphomannosylinositol phosphoceramide C (C26) [Golgi] + diglyceride (1-16:0, 2-16:1) [Golgi membrane]
   Genes: IPT1 [YDR072C]

1031. inositol phosphomannosylinositol phosphoceramide C (C26) [Golgi] SLIME rxn
   inositol phosphomannosylinositol phosphoceramide C (C26) [Golgi] → 1.35858 inositol phosphomannosylinositol phosphoceramide backbone [Golgi] + 0.284483 C18:0 chain [cytoplasm] + 0.396698 C26:0 chain [cytoplasm]

1032. M(IP)2C transport
   inositol phosphomannosylinositol phosphoceramide C (C26) [Golgi] → inositol phosphomannosylinositol phosphoceramide C (C26) [endoplasmic reticulum]

1033. M(IP)2C transport (reversible)
   inositol phosphomannosylinositol phosphoceramide C (C26) [endoplasmic reticulum] → inositol phosphomannosylinositol phosphoceramide C (C26) [Golgi]

1034. inositolphosphotransferase (PI (1-16:1, 2-16:1) MIPC-C (C26)) (No1)
   mannosylinositol phosphorylceramide C (C26) [Golgi] + 1-phosphatidyl-1D-myo-inositol (1-16:1, 2-16:1) [Golgi membrane] + 2.81436e-07 prot_P38954 [cytoplasm] → inositol phosphomannosylinositol phosphoceramide C (C26) [Golgi] + diglyceride (1-16:1, 2-16:1) [Golgi membrane]
   Genes: IPT1 [YDR072C]

1035. inositolphosphotransferase (PI (1-18:0, 2-16:1) MIPC-C (C26)) (No1)
   mannosylinositol phosphorylceramide C (C26) [Golgi] + 1-phosphatidyl-1D-myo-inositol (1-18:0, 2-16:1) [Golgi membrane] + 2.81436e-07 prot_P38954 [cytoplasm] → inositol phosphomannosylinositol phosphoceramide C (C26) [Golgi] + diglyceride (1-18:0, 2-16:1) [Golgi membrane]
   Genes: IPT1 [YDR072C]

1036. inositolphosphotransferase (PI (1-18:1, 2-16:1) MIPC-C (C26)) (No1)
   mannosylinositol phosphorylceramide C (C26) [Golgi] + 1-phosphatidyl-1D-myo-inositol (1-18:1, 2-16:1) [Golgi membrane] + 2.81436e-07 prot_P38954 [cytoplasm] → inositol phosphomannosylinositol phosphoceramide C (C26) [Golgi] + diglyceride (1-18:1, 2-16:1) [Golgi membrane]
   Genes: IPT1 [YDR072C]

1037. inositolphosphotransferase (PI (1-16:0, 2-18:1) MIPC-C (C26)) (No1)
   mannosylinositol phosphorylceramide C (C26) [Golgi] + 1-phosphatidyl-1D-myo-inositol (1-16:0, 2-18:1) [Golgi membrane] + 2.81436e-07 prot_P38954 [cytoplasm] → inositol phosphomannosylinositol phosphoceramide C (C26) [Golgi] + diglyceride (1-16:0, 2-18:1) [Golgi membrane]
   Genes: IPT1 [YDR072C]

1038. inositolphosphotransferase (PI (1-16:1, 2-18:1) MIPC-C (C26)) (No1)
   mannosylinositol phosphorylceramide C (C26) [Golgi] + 1-phosphatidyl-1D-myo-inositol (1-16:1, 2-18:1) [Golgi membrane] + 2.81436e-07 prot_P38954 [cytoplasm] → inositol phosphomannosylinositol phosphoceramide C (C26) [Golgi] + diglyceride (1-16:1, 2-18:1) [Golgi membrane]
   Genes: IPT1 [YDR072C]

1039. inositolphosphotransferase (PI (1-18:0, 2-18:1) MIPC-C (C26)) (No1)
   mannosylinositol phosphorylceramide C (C26) [Golgi] + 1-phosphatidyl-1D-myo-inositol (1-18:0, 2-18:1) [Golgi membrane] + 2.81436e-07 prot_P38954 [cytoplasm] → inositol phosphomannosylinositol phosphoceramide C (C26) [Golgi] + diglyceride (1-18:0, 2-18:1) [Golgi membrane]
   Genes: IPT1 [YDR072C]

1040. inositolphosphotransferase (PI (1-18:1, 2-18:1) MIPC-C (C26)) (No1)
   mannosylinositol phosphorylceramide C (C26) [Golgi] + 1-phosphatidyl-1D-myo-inositol (1-18:1, 2-18:1) [Golgi membrane] + 2.81436e-07 prot_P38954 [cytoplasm] → inositol phosphomannosylinositol phosphoceramide C (C26) [Golgi] + diglyceride (1-18:1, 2-18:1) [Golgi membrane]
   Genes: IPT1 [YDR072C]

1041. MIPC synthase (No2)
   3.91788e-06 prot_P35206 [cytoplasm] + 3.91788e-06 prot_P33300 [cytoplasm] + pmet_r_0754 [Golgi] → GDP [Golgi] + mannosylinositol phosphorylceramide C (C26) [Golgi]
   Genes: CSG2 [YBR036C] and SUR1 [YPL057C]

1042. MIPC synthase (No1)
   0.00298686 prot_P35206 [cytoplasm] + 0.00298686 prot_P38287 [cytoplasm] + pmet_r_0755 [Golgi] → GDP [Golgi] + mannosylinositol phosphorylceramide D (C24) [Golgi]
   Genes: CSG2 [YBR036C] and CSH1 [YBR161W]

1043. mannosylinositol phosphorylceramide D (C24) [Golgi] SLIME rxn
   mannosylinositol phosphorylceramide D (C24) [Golgi] → 1.1044 mannosylinositol phosphorylceramide backbone [Golgi] + 0.284483 C18:0 chain [cytoplasm] + 0.368644 C24:0 chain [cytoplasm]

1044. MIPC transport
   mannosylinositol phosphorylceramide D (C24) [Golgi] → mannosylinositol phosphorylceramide D (C24) [endoplasmic reticulum]

1045. MIPC transport (reversible)
   mannosylinositol phosphorylceramide D (C24) [endoplasmic reticulum] → mannosylinositol phosphorylceramide D (C24) [Golgi]

1046. inositolphosphotransferase (PI (1-16:0, 2-16:1) MIPC-D (C24)) (No1)
   mannosylinositol phosphorylceramide D (C24) [Golgi] + 1-phosphatidyl-1D-myo-inositol (1-16:0, 2-16:1) [Golgi membrane] + 2.81436e-07 prot_P38954 [cytoplasm] → inositol phosphomannosylinositol phosphoceramide D (C24) [Golgi] + diglyceride (1-16:0, 2-16:1) [Golgi membrane]
   Genes: IPT1 [YDR072C]

1047. inositol phosphomannosylinositol phosphoceramide D (C24) [Golgi] SLIME rxn
   inositol phosphomannosylinositol phosphoceramide D (C24) [Golgi] → 1.34653 inositol phosphomannosylinositol phosphoceramide backbone [Golgi] + 0.284483 C18:0 chain [cytoplasm] + 0.368644 C24:0 chain [cytoplasm]

1048. M(IP)2C transport
   inositol phosphomannosylinositol phosphoceramide D (C24) [Golgi] → inositol phosphomannosylinositol phosphoceramide D (C24) [endoplasmic reticulum]

1049. M(IP)2C transport (reversible)
   inositol phosphomannosylinositol phosphoceramide D (C24) [endoplasmic reticulum] → inositol phosphomannosylinositol phosphoceramide D (C24) [Golgi]

1050. inositolphosphotransferase (PI (1-16:1, 2-16:1) MIPC-D (C24)) (No1)
   mannosylinositol phosphorylceramide D (C24) [Golgi] + 1-phosphatidyl-1D-myo-inositol (1-16:1, 2-16:1) [Golgi membrane] + 2.81436e-07 prot_P38954 [cytoplasm] → inositol phosphomannosylinositol phosphoceramide D (C24) [Golgi] + diglyceride (1-16:1, 2-16:1) [Golgi membrane]
   Genes: IPT1 [YDR072C]

1051. inositolphosphotransferase (PI (1-18:0, 2-16:1) MIPC-D (C24)) (No1)
   mannosylinositol phosphorylceramide D (C24) [Golgi] + 1-phosphatidyl-1D-myo-inositol (1-18:0, 2-16:1) [Golgi membrane] + 2.81436e-07 prot_P38954 [cytoplasm] → inositol phosphomannosylinositol phosphoceramide D (C24) [Golgi] + diglyceride (1-18:0, 2-16:1) [Golgi membrane]
   Genes: IPT1 [YDR072C]

1052. inositolphosphotransferase (PI (1-18:1, 2-16:1) MIPC-D (C24)) (No1)
   mannosylinositol phosphorylceramide D (C24) [Golgi] + 1-phosphatidyl-1D-myo-inositol (1-18:1, 2-16:1) [Golgi membrane] + 2.81436e-07 prot_P38954 [cytoplasm] → inositol phosphomannosylinositol phosphoceramide D (C24) [Golgi] + diglyceride (1-18:1, 2-16:1) [Golgi membrane]
   Genes: IPT1 [YDR072C]

1053. inositolphosphotransferase (PI (1-16:0, 2-18:1) MIPC-D (C24)) (No1)
   mannosylinositol phosphorylceramide D (C24) [Golgi] + 1-phosphatidyl-1D-myo-inositol (1-16:0, 2-18:1) [Golgi membrane] + 2.81436e-07 prot_P38954 [cytoplasm] → inositol phosphomannosylinositol phosphoceramide D (C24) [Golgi] + diglyceride (1-16:0, 2-18:1) [Golgi membrane]
   Genes: IPT1 [YDR072C]

1054. inositolphosphotransferase (PI (1-16:1, 2-18:1) MIPC-D (C24)) (No1)
   mannosylinositol phosphorylceramide D (C24) [Golgi] + 1-phosphatidyl-1D-myo-inositol (1-16:1, 2-18:1) [Golgi membrane] + 2.81436e-07 prot_P38954 [cytoplasm] → inositol phosphomannosylinositol phosphoceramide D (C24) [Golgi] + diglyceride (1-16:1, 2-18:1) [Golgi membrane]
   Genes: IPT1 [YDR072C]

1055. inositolphosphotransferase (PI (1-18:0, 2-18:1) MIPC-D (C24)) (No1)
   mannosylinositol phosphorylceramide D (C24) [Golgi] + 1-phosphatidyl-1D-myo-inositol (1-18:0, 2-18:1) [Golgi membrane] + 2.81436e-07 prot_P38954 [cytoplasm] → inositol phosphomannosylinositol phosphoceramide D (C24) [Golgi] + diglyceride (1-18:0, 2-18:1) [Golgi membrane]
   Genes: IPT1 [YDR072C]

1056. inositolphosphotransferase (PI (1-18:1, 2-18:1) MIPC-D (C24)) (No1)
   mannosylinositol phosphorylceramide D (C24) [Golgi] + 1-phosphatidyl-1D-myo-inositol (1-18:1, 2-18:1) [Golgi membrane] + 2.81436e-07 prot_P38954 [cytoplasm] → inositol phosphomannosylinositol phosphoceramide D (C24) [Golgi] + diglyceride (1-18:1, 2-18:1) [Golgi membrane]
   Genes: IPT1 [YDR072C]

1057. MIPC synthase (No2)
   3.91788e-06 prot_P35206 [cytoplasm] + 3.91788e-06 prot_P33300 [cytoplasm] + pmet_r_0755 [Golgi] → GDP [Golgi] + mannosylinositol phosphorylceramide D (C24) [Golgi]
   Genes: CSG2 [YBR036C] and SUR1 [YPL057C]

1058. MIPC synthase (No1)
   0.00298686 prot_P35206 [cytoplasm] + 0.00298686 prot_P38287 [cytoplasm] + pmet_r_0756 [Golgi] → GDP [Golgi] + mannosylinositol phosphorylceramide D (C26) [Golgi]
   Genes: CSG2 [YBR036C] and CSH1 [YBR161W]

1059. mannosylinositol phosphorylceramide D (C26) [Golgi] SLIME rxn
   mannosylinositol phosphorylceramide D (C26) [Golgi] → 1.13246 mannosylinositol phosphorylceramide backbone [Golgi] + 0.284483 C18:0 chain [cytoplasm] + 0.396698 C26:0 chain [cytoplasm]

1060. MIPC transport
   mannosylinositol phosphorylceramide D (C26) [Golgi] → mannosylinositol phosphorylceramide D (C26) [endoplasmic reticulum]

1061. MIPC transport (reversible)
   mannosylinositol phosphorylceramide D (C26) [endoplasmic reticulum] → mannosylinositol phosphorylceramide D (C26) [Golgi]

1062. inositolphosphotransferase (PI (1-16:0, 2-16:1) MIPC-D (C26)) (No1)
   mannosylinositol phosphorylceramide D (C26) [Golgi] + 1-phosphatidyl-1D-myo-inositol (1-16:0, 2-16:1) [Golgi membrane] + 2.81436e-07 prot_P38954 [cytoplasm] → inositol phosphomannosylinositol phosphoceramide D (C26) [Golgi] + diglyceride (1-16:0, 2-16:1) [Golgi membrane]
   Genes: IPT1 [YDR072C]

1063. inositol phosphomannosylinositol phosphoceramide D (C26) [Golgi] SLIME rxn
   inositol phosphomannosylinositol phosphoceramide D (C26) [Golgi] → 1.37458 inositol phosphomannosylinositol phosphoceramide backbone [Golgi] + 0.284483 C18:0 chain [cytoplasm] + 0.396698 C26:0 chain [cytoplasm]

1064. M(IP)2C transport
   inositol phosphomannosylinositol phosphoceramide D (C26) [Golgi] → inositol phosphomannosylinositol phosphoceramide D (C26) [endoplasmic reticulum]

1065. M(IP)2C transport (reversible)
   inositol phosphomannosylinositol phosphoceramide D (C26) [endoplasmic reticulum] → inositol phosphomannosylinositol phosphoceramide D (C26) [Golgi]

1066. inositolphosphotransferase (PI (1-16:1, 2-16:1) MIPC-D (C26)) (No1)
   mannosylinositol phosphorylceramide D (C26) [Golgi] + 1-phosphatidyl-1D-myo-inositol (1-16:1, 2-16:1) [Golgi membrane] + 2.81436e-07 prot_P38954 [cytoplasm] → inositol phosphomannosylinositol phosphoceramide D (C26) [Golgi] + diglyceride (1-16:1, 2-16:1) [Golgi membrane]
   Genes: IPT1 [YDR072C]

1067. inositolphosphotransferase (PI (1-18:0, 2-16:1) MIPC-D (C26)) (No1)
   mannosylinositol phosphorylceramide D (C26) [Golgi] + 1-phosphatidyl-1D-myo-inositol (1-18:0, 2-16:1) [Golgi membrane] + 2.81436e-07 prot_P38954 [cytoplasm] → inositol phosphomannosylinositol phosphoceramide D (C26) [Golgi] + diglyceride (1-18:0, 2-16:1) [Golgi membrane]
   Genes: IPT1 [YDR072C]

1068. inositolphosphotransferase (PI (1-18:1, 2-16:1) MIPC-D (C26)) (No1)
   mannosylinositol phosphorylceramide D (C26) [Golgi] + 1-phosphatidyl-1D-myo-inositol (1-18:1, 2-16:1) [Golgi membrane] + 2.81436e-07 prot_P38954 [cytoplasm] → inositol phosphomannosylinositol phosphoceramide D (C26) [Golgi] + diglyceride (1-18:1, 2-16:1) [Golgi membrane]
   Genes: IPT1 [YDR072C]

1069. inositolphosphotransferase (PI (1-16:0, 2-18:1) MIPC-D (C26)) (No1)
   mannosylinositol phosphorylceramide D (C26) [Golgi] + 1-phosphatidyl-1D-myo-inositol (1-16:0, 2-18:1) [Golgi membrane] + 2.81436e-07 prot_P38954 [cytoplasm] → inositol phosphomannosylinositol phosphoceramide D (C26) [Golgi] + diglyceride (1-16:0, 2-18:1) [Golgi membrane]
   Genes: IPT1 [YDR072C]

1070. inositolphosphotransferase (PI (1-16:1, 2-18:1) MIPC-D (C26)) (No1)
   mannosylinositol phosphorylceramide D (C26) [Golgi] + 1-phosphatidyl-1D-myo-inositol (1-16:1, 2-18:1) [Golgi membrane] + 2.81436e-07 prot_P38954 [cytoplasm] → inositol phosphomannosylinositol phosphoceramide D (C26) [Golgi] + diglyceride (1-16:1, 2-18:1) [Golgi membrane]
   Genes: IPT1 [YDR072C]

1071. inositolphosphotransferase (PI (1-18:0, 2-18:1) MIPC-D (C26)) (No1)
   mannosylinositol phosphorylceramide D (C26) [Golgi] + 1-phosphatidyl-1D-myo-inositol (1-18:0, 2-18:1) [Golgi membrane] + 2.81436e-07 prot_P38954 [cytoplasm] → inositol phosphomannosylinositol phosphoceramide D (C26) [Golgi] + diglyceride (1-18:0, 2-18:1) [Golgi membrane]
   Genes: IPT1 [YDR072C]

1072. inositolphosphotransferase (PI (1-18:1, 2-18:1) MIPC-D (C26)) (No1)
   mannosylinositol phosphorylceramide D (C26) [Golgi] + 1-phosphatidyl-1D-myo-inositol (1-18:1, 2-18:1) [Golgi membrane] + 2.81436e-07 prot_P38954 [cytoplasm] → inositol phosphomannosylinositol phosphoceramide D (C26) [Golgi] + diglyceride (1-18:1, 2-18:1) [Golgi membrane]
   Genes: IPT1 [YDR072C]

1073. MIPC synthase (No2)
   3.91788e-06 prot_P35206 [cytoplasm] + 3.91788e-06 prot_P33300 [cytoplasm] + pmet_r_0756 [Golgi] → GDP [Golgi] + mannosylinositol phosphorylceramide D (C26) [Golgi]
   Genes: CSG2 [YBR036C] and SUR1 [YPL057C]

1074. N-acteylglutamate synthase (No1)
   pmet_r_0761 [mitochondrion] + 0.00126263 prot_P40360 [cytoplasm] → coenzyme A [mitochondrion] + H+ [mitochondrion] + N-acetyl-L-glutamate [mitochondrion]
   Genes: ARG2 [YJL071W]

1075. N-acetyl-L-glutamate transport (reversible)
   N-acetyl-L-glutamate [mitochondrion] → N-acetyl-L-glutamate [cytoplasm]

1076. N-acetyl-L-glutamate transport
   N-acetyl-L-glutamate [cytoplasm] → N-acetyl-L-glutamate [mitochondrion]

1077. N-acetyl-L-glutamate transport (reversible)
   N-acetyl-L-glutamate [cytoplasm] → N-acetyl-L-glutamate [extracellular]

1078. N-acetyl-L-glutamate transport
   N-acetyl-L-glutamate [extracellular] → N-acetyl-L-glutamate [cytoplasm]

1079. N-acteylglutamate synthase (No2)
   pmet_r_0761 [mitochondrion] + 0.00126263 prot_Q04728 [cytoplasm] → coenzyme A [mitochondrion] + H+ [mitochondrion] + N-acetyl-L-glutamate [mitochondrion]
   Genes: ARG7 [YMR062C]

1080. NAD kinase (No1)
   0.000330688 prot_P32622 [cytoplasm] + pmet_r_0766 [mitochondrion] → ADP [mitochondrion] + H+ [mitochondrion] + NADP(+) [mitochondrion]
   Genes: YEF1 [YEL041W]

1081. NAD kinase (No2)
   0.000103648 prot_P21373 [cytoplasm] + pmet_r_0766 [mitochondrion] → ADP [mitochondrion] + H+ [mitochondrion] + NADP(+) [mitochondrion]
   Genes: UTR1 [YJR049C]

1082. NAD kinase (No3)
   pmet_r_0766 [mitochondrion] + 0.000330688 prot_Q06892 [cytoplasm] → ADP [mitochondrion] + H+ [mitochondrion] + NADP(+) [mitochondrion]
   Genes: POS5 [YPL188W]

1083. NAD nucleosidase nuclear (No1)
   pmet_r_0767 [nucleus] + 1.72533e-06 prot_P06700 [cytoplasm] → ADP-ribose [nucleus] + H+ [nucleus] + nicotinamide [nucleus]
   Genes: SIR2 [YDL042C]

1084. nicotinamide diffusion (reversible)
   nicotinamide [nucleus] → nicotinamide [cytoplasm]

1085. nicotinamide diffusion
   nicotinamide [cytoplasm] → nicotinamide [nucleus]

1086. NAD nucleosidase nuclear (No2)
   pmet_r_0767 [nucleus] + 1.72533e-06 prot_P53688 [cytoplasm] → ADP-ribose [nucleus] + H+ [nucleus] + nicotinamide [nucleus]
   Genes: HST4 [YDR191W]

1087. NAD nucleosidase nuclear (No3)
   pmet_r_0767 [nucleus] + 1.72533e-06 prot_P53685 [cytoplasm] → ADP-ribose [nucleus] + H+ [nucleus] + nicotinamide [nucleus]
   Genes: HST1 [YOL068C]

1088. NAD nucleosidase nuclear (No4)
   pmet_r_0767 [nucleus] + 1.72533e-06 prot_P53687 [cytoplasm] → ADP-ribose [nucleus] + H+ [nucleus] + nicotinamide [nucleus]
   Genes: HST3 [YOR025W]

1089. NAD nucleosidase nuclear (No5)
   pmet_r_0767 [nucleus] + 1.72533e-06 prot_P53686 [cytoplasm] → ADP-ribose [nucleus] + H+ [nucleus] + nicotinamide [nucleus]
   Genes: HST2 [YPL015C]

1090. NADH dehydrogenase, cytosolic/mitochondrial (arm)
   H+ [cytoplasm] + NADH [cytoplasm] + ubiquinone-6 [mitochondrion] → pmet_r_0770 [cytoplasm]
   Genes: NDE2 [YDL085W] or NDE1 [YMR145C]

1091. NADH dehydrogenase, cytosolic/mitochondrial (No1)
   pmet_r_0770 [cytoplasm] + 5.55556e-07 prot_Q07500 [cytoplasm] → NAD [cytoplasm] + ubiquinol-6 [mitochondrion]
   Genes: NDE2 [YDL085W]

1092. NADH dehydrogenase, cytosolic/mitochondrial (No2)
   pmet_r_0770 [cytoplasm] + 5.55556e-07 prot_P40215 [cytoplasm] → NAD [cytoplasm] + ubiquinol-6 [mitochondrion]
   Genes: NDE1 [YMR145C]

1093. NADH kinase mitochondrial (No1)
   1.72533e-05 prot_P32622 [cytoplasm] + pmet_r_0772 [mitochondrion] → ADP [mitochondrion] + H+ [mitochondrion] + NADPH [mitochondrion]
   Genes: YEF1 [YEL041W]

1094. NADH kinase mitochondrial (No2)
   0.000103648 prot_P21373 [cytoplasm] + pmet_r_0772 [mitochondrion] → ADP [mitochondrion] + H+ [mitochondrion] + NADPH [mitochondrion]
   Genes: UTR1 [YJR049C]

1095. NADH kinase mitochondrial (No3)
   1.72533e-05 prot_Q06892 [cytoplasm] + pmet_r_0772 [mitochondrion] → ADP [mitochondrion] + H+ [mitochondrion] + NADPH [mitochondrion]
   Genes: POS5 [YPL188W]

1096. NADH:ubiquinone oxidoreductase (No1)
   H+ [mitochondrion] + NADH [mitochondrion] + ubiquinone-6 [mitochondrion] + 5.55556e-07 prot_P32340 [cytoplasm] → NAD [mitochondrion] + ubiquinol-6 [mitochondrion]
   Genes: NDI1 [YML120C]

1097. nicotinamide-nucleotide adenylyltransferase (No1)
   pmet_r_0784 [nucleus] + 0.00011526 prot_P53204 [cytoplasm] → diphosphate [nucleus] + NAD [nucleus]
   Genes: NMA2 [YGR010W]

1098. nicotinamide-nucleotide adenylyltransferase (No2)
   0.00011526 prot_Q06178 [cytoplasm] + pmet_r_0784 [nucleus] → diphosphate [nucleus] + NAD [nucleus]
   Genes: NMA1 [YLR328W]

1099. nucleoside diphosphatase (No1)
   H2O [Golgi] + UDP [Golgi] + 7.25268e-08 prot_P32621 [cytoplasm] → H+ [Golgi] + phosphate [Golgi] + UMP [Golgi]
   Genes: GDA1 [YEL042W]

1100. nucleoside-diphosphatase (GDP), Golgi (No1)
   GDP [Golgi] + H2O [Golgi] + 7.25268e-08 prot_P32621 [cytoplasm] → GMP [Golgi] + H+ [Golgi] + phosphate [Golgi]
   Genes: GDA1 [YEL042W]

1101. GDP-mannose antiport
   GDP-alpha-D-mannose [cytoplasm] + GMP [Golgi] → GDP-alpha-D-mannose [Golgi] + GMP [cytoplasm]
   Genes: VRG4 [YGL225W]

1102. GDP-alpha-D-mannose transport (reversible)
   GDP-alpha-D-mannose [Golgi] → GDP-alpha-D-mannose [cytoplasm]

1103. GDP-alpha-D-mannose transport
   GDP-alpha-D-mannose [cytoplasm] → GDP-alpha-D-mannose [Golgi]

1104. GMP transport via proton symport (reversible)
   GMP [cytoplasm] + H+ [cytoplasm] → H+ [extracellular] + GMP [extracellular]

1105. GMP transport via proton symport
   H+ [extracellular] + GMP [extracellular] → GMP [cytoplasm] + H+ [cytoplasm]

Subsystem: Transport